iNJ661_middlebrook_ficha2 (rocobull/Trabalho_BS_Grupo1), a genome-scale metabolic model of an organism or community that the file does not name: subsystems with one or two reactions
The model file names no subsystems; reactions are grouped by the subsystem or pathway that their identifiers have in BiGG, VMH, KEGG or MetaCyc, so a group may be only a fragment of its pathway.

Membrane Lipid Metabolism
1. acetyl-CoA C-acetyltransferase (ACACT1r), EC 2.3.1.9
   2 Acetyl-CoA <=> Acetoacetyl-CoA + CoA  (cytoplasm)
2. Malonyl-CoA-ACP transacylase (MCOATA), EC 2.3.1.-, 2.3.1.0, 2.3.1.39
   acyl carrier protein + Malonyl-CoA <=> CoA + Malonyl-[acyl-carrier protein]  (cytoplasm)

Aminosugars metabolism
1. phosphoacetylglucosamine mutase (ACGAMPM), EC 5.4.2.3
   N-Acetyl-D-glucosamine 6-phosphate <=> N-Acetyl-D-glucosamine 1-phosphate  (cytoplasm)

Nucleotide Metabolism
1. adenylate kinase (Inorganic triphosphate) (ADK2), EC 2.7.4.3
   AMP + Inorganic triphosphate <=> ADP + Diphosphate  (cytoplasm)
2. CTP synthase (NH3) (CTPS1), EC 6.3.4.2
   ATP + Ammonium + UTP => ADP + CTP + 2 H+ + Phosphate  (cytoplasm)

Methionine and cysteine metabolism
1. adenosylhomocysteinase (AHC)
   S-Adenosyl-L-homocysteine + H2O <=> Adenosine + L-Homocysteine  (cytoplasm)
2. O-succinylhomoserine lyase reversible (SHSL1r)
   L-Cysteine + O-Succinyl-L-homoserine <=> L-Cystathionine + H+ + Succinate  (cytoplasm)

Thiamine metabolism
1. 4-amino-5-hydroxymethyl-2-methylpyrimidine synthetase (AHMMPS)
   5-amino-1-(5-phospho-D-ribosyl)imidazole + 2 H+ => 4-Amino-5-hydroxymethyl-2-methylpyrimidine + Glycolaldehyde + Phosphate  (cytoplasm)
2. thiaminase (TMN), EC 3.5.99.2
   H2O + Thiamin => 4-Amino-5-hydroxymethyl-2-methylpyrimidine + 4-Methyl-5-(2-hydroxyethyl)-thiazole + H+  (cytoplasm)

Purine metabolism
1. phosphoribosylaminoimidazolecarboxamide formyltransferase 2 (AICART2), EC 6.3.4.23
   5-Amino-1-(5-Phospho-D-ribosyl)imidazole-4-carboxamide + ATP + Formate <=> ADP + 5-Formamido-1-(5-phospho-D-ribosyl)imidazole-4-carboxamide + Phosphate  (cytoplasm)
2. nucleoside-diphosphate kinase (ATP:IDP) (NDPK9), EC 2.7.4.6
   ATP + IDP <=> ADP + ITP  (cytoplasm)

IMP Biosynthesis
1. phosphoribosylaminoimidazole carboxylase (AIRCr), EC 4.1.1.21
   5-amino-1-(5-phospho-D-ribosyl)imidazole + CO2 <=> 5-amino-1-(5-phospho-D-ribosyl)imidazole-4-carboxylate + H+  (cytoplasm)

Murein Recycling
1. D-alanine-D-alanine dipeptidase (ALAALAD), EC 3.4.13.22
   D-Alanyl-D-alanine + H2O => 2 D-Alanine  (cytoplasm)

Amino Acid Metabolism
1. L-alanine dehydrogenase (ALAD_L), EC 1.4.1.1
   L-Alanine + H2O + NAD+ => H+ + NADH + Ammonium + Pyruvate  (cytoplasm)
2. ornithine transacetylase (ORNTAC), EC 2.3.1.35
   N2-Acetyl-L-ornithine + L-Glutamate <=> N-Acetyl-L-glutamate + Ornithine  (cytoplasm)

tRNA charging
1. Alanyl-tRNA synthetase (ALATRS), EC 6.1.1.7
   L-Alanine + ATP + tRNA(Ala) => L-Alanyl-tRNA(Ala) + AMP + Diphosphate  (cytoplasm)
2. Methionyl-tRNA formyltransferase (FMETTRS), EC 2.1.2.9
   10-Formyltetrahydrofolate + L-Methionyl-tRNA (Met) => N-Formylmethionyl-tRNA + H+ + 5,6,7,8-Tetrahydrofolate  (cytoplasm)

Menaquinone Biosynthesis
1. 1,4-dihydroxy-2-naphthoate octaprenyltransferase (DHNAOT2)
   1,4-Dihydroxy-2-naphthoate + all-trans-Octaprenyl diphosphate => 2-Demethylmenaquinone 6 + CO2 + H+ + Diphosphate  (cytoplasm)
2. S-adenosylmethione (AMMQT6)
   2-Demethylmenaquinone 6 + S-Adenosyl-L-methionine => S-Adenosyl-L-homocysteine + H+ + Menaquinone 6  (cytoplasm)

Ubiquinone Biosynthesis
1. S-adenosylmethione:2-demthylmenaquinone methyltransferase (menaquinone 8) (AMMQT8)
   2-Demethylmenaquinone 8 + S-Adenosyl-L-methionine + H+ => S-Adenosyl-L-homocysteine + Menaquinol 8  (cytoplasm)

beta-Alanine metabolism
1. B-alanine-pyruvate aminotransferase (APATr), EC 2.6.1.18
   beta-Alanine + Pyruvate <=> L-Alanine + Malonate semialdehyde  (cytoplasm)

Biotin metabolism
1. biotin-[acetyl-CoA-carboxylase] ligase (BACCL), EC 6.2.1.11, 6.3.4.10, 6.3.4.11
   ATP + Biotin + H+ => Biotinyl-5'-AMP + Diphosphate  (cytoplasm)

Butanoate metabolism
1. (R)-3-Hydroxybutanoate:NAD+ oxidoreductase (BDH), EC 1.1.1.30
   (R)-3-Hydroxybutanoate + NAD+ <=> Acetoacetate + H+ + NADH  (cytoplasm)
2. HCO3 equilibration reaction (HCO3E), EC 4.2.1.1
   CO2 + H2O <=> H+ + Bicarbonate  (cytoplasm)

ROS Detoxification
1. catalase (CAT), EC 1.11.1.21, 1.11.1.6
   2 Hydrogen peroxide => 2 H2O + O2  (cytoplasm)
2. superoxide dismutase (SPODM), EC 1.15.1.1
   2 H+ + 2 Superoxide anion => Hydrogen peroxide + O2  (cytoplasm)

Cofactor and Prosthetic Group Biosynthesis, Porphyrin and Chlorophyll Metabolism
1. cobaltochelatase (COCHL), EC 6.6.1.2
   ATP + Co2+ + H2O + Hydrogenobyrinate a,c diamide => ADP + Cob(II)yrinate a,c diamide + 2 H+ + Phosphate  (cytoplasm)

Methanogenesis
1. carbon monoxide dehydrogenase / acetyl-CoA synthase 2 (CODH2r)
   Carbon monoxide + 2 ferredoxin (oxidized) 2[4Fe-4S] + H2O <=> CO2 + 2 ferredoxin (reduced) 2[4Fe-4S] + 2 H+  (cytoplasm)

Sulfite metabolism
1. Cyanide sulfurtransferase (CYANST), EC 2.8.1.1
   Hydrogen cyanide + Thiosulfate => H+ + Sulfite + Thiocyanate  (cytoplasm)

Pyrimidine metabolism
1. dCTP deaminase (DCTPD2), EC 3.5.4.13
   CTP + H+ + H2O => Ammonium + UTP  (cytoplasm)

Folate biosynthesis
1. dihydroneopterin aldolase (DHNPA)
   Dihydroneopterin => 2-Amino-4-hydroxy-6-hydroxymethyl-7,8-dihydropteridine + Glycolaldehyde + H+  (cytoplasm)

UTP/CTP de novo Synthesis
1. dihydroorotic acid dehydrogenase (menaquinone 6) (DHORD3), EC 1.3.3.1
   (S)-Dihydroorotate + Menaquinone 6 <=> Menaquinol 6 + Orotate  (cytoplasm)

Riboflavin metabolism
1. GTP cyclohydrolase II (GTPCII)
   GTP + 3 H2O => 2,5-Diamino-6-hydroxy-4-(5'-phosphoribosylamino)-pyrimidine + Formate + 2 H+ + Diphosphate  (cytoplasm)
2. diaminohydroxyphosphoribosylaminopyrimidine deaminase (DHPPDA)
   2,5-Diamino-6-hydroxy-4-(5'-phosphoribosylamino)-pyrimidine + H+ + H2O => 5-Amino-6-(5'-phosphoribosylamino)uracil + Ammonium  (cytoplasm)

Fatty Acid Degradation
1. fatty-acid--CoA ligase (tetradecanoate) (FACOAL140)
   ATP + CoA + tetradecanoate (n-C14:0) <=> AMP + Diphosphate + Tetradecanoyl-CoA (n-C14:0CoA)  (cytoplasm)

Methane metabolism
1. formate dehydrogenase (FDH), EC 1.2.1.2
   Formate + NAD+ => CO2 + NADH  (cytoplasm)

Respiration
1. ferredoxin oxidoreductase (FRDOr)
   Reduced ferredoxin + NADP+ <=> Oxidized ferredoxin + H+ + NADPH  (cytoplasm)

Heme synthesis
1. glutamate-1-semialdehyde aminotransferase (G1SATi)
   L-Glutamate 1-semialdehyde => 5-Amino-4-oxopentanoate  (cytoplasm)

Galactose metabolism
1. galactose-1-phosphate uridylyltransferase (GALT), EC 2.7.7.10, 2.7.7.64
   alpha-D-Galactose 1-phosphate + H+ + UTP <=> Diphosphate + UDPgalactose  (cytoplasm)

One carbon pool by folate
1. glycine cleavage complex (GCCb), EC 2.1.2.10
   S-Aminomethyldihydrolipoylprotein + 5,6,7,8-Tetrahydrofolate => Dihydrolipolprotein + 5,10-Methylenetetrahydrofolate + Ammonium  (cytoplasm)

Fructose and mannose metabolism
1. GDP-L-fucose synthase (GFUCS), EC 1.1.1.271
   GDP-4-dehydro-6-deoxy-D-mannose + H+ + NADPH => GDP-L-fucose + NADP+  (cytoplasm)
2. mannose-1-phosphate guanylyltransferase (MAN1PT), EC 2.7.7.13
   GTP + H+ + D-Mannose 1-phosphate => GDP-D-mannose + Diphosphate  (cytoplasm)

Peptidoglycan biosynthesis
1. glutamine synthetase (uaagmda) (GLNSP3), EC 6.3.1.2
   ATP + Ammonium + Undecaprenyl-diphospho-N-acetylmuramoyl-(N-acetylglucosamine)-L-ala-D-glu-meso-2,6-diaminopimeloyl-D-ala-D-ala => ADP + H+ + Phosphate + Undecaprenyl-diphospho-N-acetylmuramoyl-(N-acetylglucosamine)-L-alanyl-D-glutaminyl-meso-2,6-diaminopimeloyl-D-alanyl-D-alanine  (cytoplasm)

Glyoxylate and dicarboxylate metabolism
1. Glycolate oxidase (GLYCTO1), EC 1.1.3.15
   Glycolate + O2 => Glyoxylate + Hydrogen peroxide  (cytoplasm)
2. glyoxylate oxidase (GLXO1)
   Glyoxylate + H2O + NAD+ => 2 H+ + NADH + Oxalate  (cytoplasm)

Glyoxylate Metabolism
1. glycerate kinase (GLYCK), EC 2.7.1.31
   ATP + (R)-Glycerate => 3-Phospho-D-glycerate + ADP + H+  (cytoplasm)
2. oxalate-coa ligase (OXACOAL), EC 6.2.1.8
   ATP + CoA + Oxalate <=> AMP + Oxalyl-CoA + Diphosphate  (cytoplasm)

Ubiquinone and other terpenoid-quinone biosynthesis
1. Isochorismate Synthase (ICHORSi)
   chorismate => Isochorismate  (cytoplasm)

Channel-type facilitator
1. potassium proton antiporter (Kt3r)
   potassium [cytoplasm] + H+ [extracellular] <=> H+ [cytoplasm] + potassium [extracellular]
2. nark (NARK)
   Nitrite [cytoplasm] => Nitrite [extracellular]

Starch and sucrose metabolism
1. alpha-glucosidase (MALT), EC 3.2.1.20
   H2O + Maltose => 2 D-Glucose  (cytoplasm)

1 2 Propanediol Catabolism
1. methylmalonate-semialdehyde dehydrogenase (propanol) (MMSAD2), EC 1.2.1.87
   CoA + NAD+ + Propanal => H+ + NADH + Propanoyl-CoA  (cytoplasm)

Inositol Metabolism
1. methylmalonate-semialdehyde dehydrogenase (malonic semialdehyde) (MMSAD3), EC 1.2.1, 1.2.1.18, 1.2.1.27
   CoA + Malonate semialdehyde + NAD+ => Acetyl-CoA + CO2 + NADH  (cytoplasm)

Sugar Metabolism
1. maltooligosyltrehalose synthase (MOTS)
   Maltoheptaose => maltooligosyltrehalose  (cytoplasm)
2. maltooligosyltrehalose trehalohydrolase (MOTH)
   H2O + maltooligosyltrehalose => Maltopentaose + Trehalose  (cytoplasm)

NAD Metabolism
1. NAD synthase (glutamine-hydrolysing) (NADS2), EC 6.3.5.1
   ATP + Deamino-NAD+ + L-Glutamine + H2O => AMP + L-Glutamate + H+ + NAD+ + Diphosphate  (cytoplasm)
2. NAD(P) transhydrogenase (B-specific) (THD1)
   NAD+ + NADPH <=> NADH + NADP+  (cytoplasm)

Glutathione metabolism
1. 5-Oxoproline amidohydrolase (ATP-hydrolysing) (OPAH), EC 3.5.2.9
   5-Oxoproline + ATP + 2 H2O <=> ADP + L-Glutamate + H+ + Phosphate  (cytoplasm)

Cofactor biosynthesis: Vitamin B12
1. precorrin-8X methylmutase (PC8XM), EC 5.4.99.61
   H+ + Precorrin 8 => Hydrogenobyrinate  (cytoplasm)
2. Precorrin 5 <=> Precorrin 6X (R05219), EC 2.1.1.152
   S-Adenosyl-L-methionine + H2O + Precorrin 5 => Acetate + S-Adenosyl-L-homocysteine + H+ + Precorrin 6A  (cytoplasm)

Gluconeogenesis
1. pyruvate dehydrogenase (lipoamide) (PDHa), EC 1.2.4.1
   H+ + Lipoamide + Pyruvate => S-Acetyldihydrolipoamide + CO2  (cytoplasm)
2. pyruvate dehydrogenase (dihydrolipoamide) reversible (PDHbr), EC 2.3.1.12, 2.3.1.168
   S-Acetyldihydrolipoamide + CoA <=> Acetyl-CoA + Dihydrolipoamide  (cytoplasm)

Vitamin B6 metabolism
1. pyridoxine 5'-phosphate oxidase (PDX5PO)
   O2 + Pyridoxine 5'-phosphate <=> Hydrogen peroxide + Pyridoxal 5'-phosphate  (cytoplasm)
2. pyridoxine oxidase (PYDXNO), EC 1.1.3.12, 1.4.3.5
   O2 + Pyridoxine <=> Hydrogen peroxide + Pyridoxal  (cytoplasm)

Phenylalanine metabolism
1. L-Phenylalanine carboxy-lyase (PHYCBOXL), EC 4.1.1.28, 4.1.1.53
   H+ + L-Phenylalanine => CO2 + Phenethylamine  (cytoplasm)
2. Phenethylamine oxidase (PEAMNO), EC 1.4.3.21, 1.4.3.22, 1.4.3.4
   H2O + O2 + Phenethylamine => Hydrogen peroxide + Ammonium + Phenylacetaldehyde  (cytoplasm)

Transport of unknown mechanism
1. Inorganic phosphate exchange, diffusion (PIt)
   Phosphate [cytoplasm] <=> Phosphate [extracellular]

Central Metabolism
1. Pyruvate,phosphate dikinase. (PPDK), EC 2.7.9.1
   ATP + Phosphate + Pyruvate => AMP + H+ + Phosphoenolpyruvate + Diphosphate  (cytoplasm)

CoA Biosynthesis
1. phosphopantothenate-cysteine ligase (PPNCL3), EC 6.3.2, 6.3.2.5
   D-4'-Phosphopantothenate + ATP + L-Cysteine => N-((R)-4-Phosphopantothenoyl)-L-cysteine + AMP + H+ + Diphosphate  (cytoplasm)

Pyridoxine Metabolism
1. pyridoxal oxidase (PYDXO), EC 1.4.3.5
   2 H2O + Ammonium + 0.5 O2 + Pyridoxal <=> 2 Hydrogen peroxide + Pyridoxamine  (cytoplasm)

Pentose and glucuronate interconversions
1. D-ribulokinase (reversible) (RBK_Dr), EC 2.7.1.16, 2.7.1.47
   ATP + D-Ribulose <=> ADP + H+ + D-Ribulose 5-phosphate  (cytoplasm)

Nucleotides
1. sulfate adenylyltransferase (SADT), EC 2.7.7.4
   ATP + H+ + Sulfate => Adenosine 5'-phosphosulfate + Diphosphate  (cytoplasm)

Selenoamino acid metabolism
1. selenocysteine lyase (SELCYSLY)
   Dithiothreitol + Selenocysteine => L-Alanine + Oxidized dithiothreitol + H+ + Selenide  (cytoplasm)

Cofactor Metabolism
1. 2-succinyl-6-hydroxy-2,4-cyclohexadiene-1-carboxylate synthase (SHCHCS)
   Isochorismate + Succinic semialdehyde => 2-Succinyl-6-hydroxy-2,4-cyclohexadiene-1-carboxylate + Pyruvate  (cytoplasm)
2. sirohydrochlorin ferrochetalase (SHCHF2)
   Fe2+ + sirohydrochlorin 2 => 2 H+ + Siroheme  (cytoplasm)

Porphyrin Metabolism
1. sirohydrochlorin ferrochetalase (mycobactin) (SHCHF3)
   Iron(II) mycobactin T + sirohydrochlorin => 3 H+ + mycobactin T + Siroheme  (cytoplasm)

Thiamin Biosynthesis
1. thiazole synthesis from xylulose (THZSN)
   L-Cysteine + 1-deoxy-D-xylulose + L-Tyrosine => 4-Hydroxy-benzyl alcohol + 4-Methyl-5-(2-hydroxyethyl)-thiazole + CO2 + H+ + H2O + Ammonium + Pyruvate  (cytoplasm)

Lipid Metabolism
1. trehalose dimycolate synthesis (TMHAS5)
   trehalose dimycolate (alpha mycolate + methoxymycolate) + trehalose dimycolate (alpha mycolate + methoxymycolate) + Trehalose => 2 H2O + tetramycolyl hexaarabinoside (tdm2 + tdm4 + tre) (Mtb)  (cytoplasm)
2. trehalose dimycolate synthesis (TMHAS6)
   trehalose dimycolate (alpha mycolate + ketomycolate) + trehalose dimycolate (alpha mycolate + methoxymycolate) + Trehalose => 2 H2O + tetramycolyl hexaarabinoside (tdm3 + tdm4 + tre) (Mtb)  (cytoplasm)

Tryptophan metabolism
1. tryptophan transaminase (TRPTA), EC 2.6.1.27
   2-Oxoglutarate + L-Tryptophan <=> L-Glutamate + Indolepyruvate  (cytoplasm)

UREA CYCLE
1. urease (UREA), EC 3.5.1.5
   2 H+ + H2O + Urea => CO2 + 2 Ammonium  (cytoplasm)

Nucleotide interconversion
1. uridylate kinase (UMP) (URIDK1)
   ATP + UMP => ADP + UDP  (cytoplasm)